modelJoint_HS_ALL_c400 (opencobra/cobratoolbox): Menaquinone Biosynthesis
Organism: Bacteroides thetaiotaomicron VPI-5482
11 reactions and 4 genes.

- ECakg + 2 ECh + ECichor => ECco2 + ECsephchc in the cytosol. 2-succinyl-5-enolpyruvyl-6-hydroxy-3-cyclohexene-1-carboxylate synthase, encoded by b2264.
- HPchor => HPichor in the cytosol. Isochorismate Synthase, no gene assigned.
- HPichor + HPssaltpp => HP2shchc + HPpyr + HPthmpp in the cytosol. 2-succinyl-6-hydroxy-2,4-cyclohexadiene 1-carboxylate synthase, no gene assigned.
- HP2shchc => HPh2o + HPsucbz in the cytosol. O-succinylbenzoate-CoA synthase, no gene assigned.
- HPatp + HPcoa + HPsucbz => HPamp + HPppi + HPsbzcoa in the cytosol. o-succinylbenzoate-CoA ligase, no gene assigned.
- HPsbzcoa => HPcoa + HPdhna in the cytosol. naphthoate synthase, no gene assigned.
- HPdhna + HPoctdp => HP2dmmq6 + HPco2 + HPh + HPppi in the cytosol. 1,4-dihydroxy-2-naphthoate octaprenyltransferase, no gene assigned.
- HP2dmmq6 + HPamet => HPahcys + HPh + HPmqn6 in the cytosol. S-adenosylmethione, encoded by HP1483.
- HPakg + HPh + HPthmpp => HPco2 + HPssaltpp in the cytosol. 2-oxoglutarate decarboxylase, no gene assigned.
- ESakg + 2 ESh + ESichor => ESco2 + ESsephchc in the cytosol. 2-succinyl-5-enolpyruvyl-6-hydroxy-3-cyclohexene-1-carboxylate synthase, encoded by ECs3152.
- EEakg + 2 EEh + EEichor => EEco2 + EEsephchc in the cytosol. 2-succinyl-5-enolpyruvyl-6-hydroxy-3-cyclohexene-1-carboxylate synthase, encoded by Z3524.